A KEGG organism pathway
Organism: Candidatus Bathyarchaeota archaeon BA1 (Prokaryotes > Archaea > Bathyarchaeota > unclassified Bathyarchaeota)
Genes are placed on KEGG's reference pathway by orthology. The organism may not use every step.
Only part of this genome's gene assignments is listed here.

Reaction sequence 1:
Step 1: D-Fructose 6-phosphate <=> D-Mannose 6-phosphate. D-Mannose 6-phosphate <=> D-Fructose 6-phosphate (R00772, EC 5.3.1.8). Catalysed by glucose/mannose-6-phosphate isomerase: AOA65_0358.
Step 2: D-Mannose 6-phosphate <=> D-Mannose 1-phosphate (R01818, EC 5.4.2.8). Catalysed by phosphomannomutase / phosphoglucomutase: glmM_1 (AOA65_1946).
Step 3: D-Mannose 1-phosphate => GDP-mannose. GTP + D-Mannose 1-phosphate <=> Diphosphate + GDP-mannose (R00885, EC 2.7.7.13). Catalysed by mannose-1-phosphate guanylyltransferase: glmU_1 (AOA65_0188), glmU_4 (AOA65_1944).

Reaction sequence 2:
Step 1: UDP-N-acetyl-alpha-D-glucosamine <=> UDP-N-acetyl-D-mannosamine (R00420, EC 5.1.3.14). Catalysed by UDP-N-acetylglucosamine 2-epimerase (non-hydrolysing): wecB (AOA65_0126).
Step 2: UDP-N-acetyl-D-mannosamine => UDP-N-acetyl-D-mannosaminouronate. UDP-N-acetyl-D-mannosamine + 2 NAD+ + H2O <=> UDP-N-acetyl-D-mannosaminouronate + 2 NADH + 2 H+ (R03317, EC 1.1.1.336). Catalysed by UDP-N-acetyl-D-mannosaminuronic acid dehydrogenase: wecC (AOA65_1948).

Reaction sequence 3 (genes listed for only part of it):
Step 1: D-Fructose 6-phosphate => D-Glucosamine 6-phosphate. L-Glutamine + D-Fructose 6-phosphate <=> L-Glutamate + D-Glucosamine 6-phosphate (R00768, EC 2.6.1.16). Catalysed by glutamine---fructose-6-phosphate transaminase (isomerizing): glmS_2 (AOA65_2411).
Step 2: D-Glucosamine 6-phosphate => alpha-D-Glucosamine 1-phosphate. Reaction R02060.
Step 3: alpha-D-Glucosamine 1-phosphate => N-Acetyl-alpha-D-glucosamine 1-phosphate. Acetyl-CoA + alpha-D-Glucosamine 1-phosphate <=> CoA + N-Acetyl-alpha-D-glucosamine 1-phosphate (R05332, EC 2.3.1.157). Catalysed by UDP-N-acetylglucosamine diphosphorylase / glucose-1-phosphate thymidylyltransferase / UDP-N-acetylgalactosamine diphosphorylase / glucosamine-1-phosphate N-acetyltransferase / galactosamine-1-phosphate N-acetyltransferase: glmU_2 (AOA65_1819).
Step 4: N-Acetyl-alpha-D-glucosamine 1-phosphate => UDP-N-acetyl-alpha-D-glucosamine. UTP + N-Acetyl-alpha-D-glucosamine 1-phosphate <=> Diphosphate + UDP-N-acetyl-alpha-D-glucosamine (R00416, EC 2.7.7.23). Catalysed by UDP-N-acetylglucosamine diphosphorylase / glucose-1-phosphate thymidylyltransferase / UDP-N-acetylgalactosamine diphosphorylase / glucosamine-1-phosphate N-acetyltransferase / galactosamine-1-phosphate N-acetyltransferase: glmU_2.

Reaction sequence 4 (genes listed for only part of it):
Step 1: D-Fructose 6-phosphate => D-Glucosamine 6-phosphate. Reaction R00768 (glmS_2), as in step 1 of reaction sequence 3.
Step 2: D-Glucosamine 6-phosphate <=> D-Galactosamine 6-phosphate. Reaction R12220.
Step 3: D-Galactosamine 6-phosphate => alpha-D-Galactosamine 1-phosphate. Reaction R12221.
Step 4: alpha-D-Galactosamine 1-phosphate => N-Acetyl-alpha-D-galactosamine 1-phosphate. Acetyl-CoA + alpha-D-Galactosamine 1-phosphate <=> CoA + N-Acetyl-alpha-D-galactosamine 1-phosphate (R12242, EC 2.3.1.276). Catalysed by UDP-N-acetylglucosamine diphosphorylase / glucose-1-phosphate thymidylyltransferase / UDP-N-acetylgalactosamine diphosphorylase / glucosamine-1-phosphate N-acetyltransferase / galactosamine-1-phosphate N-acetyltransferase: glmU_2.
Step 5: N-Acetyl-alpha-D-galactosamine 1-phosphate => UDP-N-acetyl-D-galactosamine. UTP + N-Acetyl-alpha-D-galactosamine 1-phosphate <=> Diphosphate + UDP-N-acetyl-D-galactosamine (R10183, EC 2.7.7.83). Catalysed by UDP-N-acetylglucosamine diphosphorylase / glucose-1-phosphate thymidylyltransferase / UDP-N-acetylgalactosamine diphosphorylase / glucosamine-1-phosphate N-acetyltransferase / galactosamine-1-phosphate N-acetyltransferase: glmU_2.

Further reactions:
  D-Glucose 1-phosphate => dTDP-glucose. dTTP + D-Glucose 1-phosphate <=> Diphosphate + dTDP-glucose (R02328, EC 2.7.7.24). Catalysed by UDP-N-acetylglucosamine diphosphorylase / glucose-1-phosphate thymidylyltransferase / UDP-N-acetylgalactosamine diphosphorylase / glucosamine-1-phosphate N-acetyltransferase / galactosamine-1-phosphate N-acetyltransferase: glmU_2.
  alpha-D-Glucose 6-phosphate => D-Glucose 1-phosphate. D-Glucose 1-phosphate <=> alpha-D-Glucose 6-phosphate (R00959, EC 5.4.2.2). Catalysed by phosphomannomutase / phosphoglucomutase: glmM_1.
  UDP-glucuronate => UDP-D-xylose. UDP-glucuronate <=> UDP-D-xylose + CO2 (R01384, EC 4.1.1.35). Catalysed by UDP-glucuronate decarboxylase: AOA65_0268.
  UDP-glucose <=> UDP-alpha-D-galactose (R00291, EC 5.1.3.2). Catalysed by UDP-glucose 4-epimerase: AOA65_2040.
  alpha-D-Glucose 6-phosphate <=> D-Fructose 6-phosphate (R13199, EC 5.3.1.9). Catalysed by glucose/mannose-6-phosphate isomerase: AOA65_0358.

This pathway is Biosynthesis of nucleotide sugars - Candidatus Bathyarchaeota archaeon BA1.
KEGG pathway barc01250
Class: Pathway map

Modules complete in this genome:
  UDP-ManNAcA biosynthesis, UDP-GlcNAc => UDP-ManNAcA (M01014)
  GDP-Man biosynthesis, Fru-6P => GDP-Man (M01000)
